A KEGG organism pathway
Organism: Campylobacter jejuni subsp. jejuni IA3902 (Prokaryotes > Bacteria > Campylobacterota > Campylobacter)
Derived from the reference map by orthology, which does not show that the pathway is active here.

[Reaction sequence 1]
(1) L-Serine <=> O-Acetyl-L-serine. L-Serine + Acetyl-CoA <=> O-Acetyl-L-serine + CoA (R00586, EC 2.3.1.30). Catalysed by serine O-acetyltransferase: cysE (CJSA_0719).
(2) O-Acetyl-L-serine + Hydrogen sulfide => L-Cysteine. O-Acetyl-L-serine + Hydrogen sulfide <=> L-Cysteine + Acetate (R00897, EC 2.5.1.47). Catalysed by cysteine synthase: cysM (CJSA_0857).

[Reaction sequence 2 (genes listed for only part of it)]
(1) L-Aspartate => 4-Phospho-L-aspartate. ATP + L-Aspartate <=> ADP + 4-Phospho-L-aspartate (R00480, EC 2.7.2.4). Catalysed by aspartate kinase: lysC (CJSA_0550).
(2) 4-Phospho-L-aspartate => L-Aspartate 4-semialdehyde. L-Aspartate 4-semialdehyde + Orthophosphate + NADP+ <=> 4-Phospho-L-aspartate + NADPH + H+ (R02291, EC 1.2.1.11). Catalysed by aspartate-semialdehyde dehydrogenase: asd (CJSA_0966).
(3) L-Aspartate 4-semialdehyde <=> L-Homoserine. L-Homoserine + NAD+ <=> L-Aspartate 4-semialdehyde + NADH + H+ (R01773, EC 1.1.1.3). Catalysed by homoserine dehydrogenase: hom (CJSA_0140). Alternatively: L-Homoserine + NADP+ <=> L-Aspartate 4-semialdehyde + NADPH + H+ (R01775, EC 1.1.1.3). Catalysed by homoserine dehydrogenase: hom.
(4) L-Homoserine <=> O-Succinyl-L-homoserine. Reaction R01777. No gene is listed for this step.
(5) O-Succinyl-L-homoserine => L-Cystathionine. Reaction R03260. No gene is listed for this step.
(6) From the product of step 3: L-Homoserine => O-Phospho-L-homoserine. ATP + L-Homoserine <=> ADP + O-Phospho-L-homoserine (R01771, EC 2.7.1.39). Catalysed by homoserine kinase: thrB (CJSA_0125).
(7) O-Phospho-L-homoserine => L-Cystathionine. Reaction R13363. No gene is listed for this step.
(8) L-Cystathionine => L-Homocysteine. L-Cystathionine + H2O <=> L-Homocysteine + Ammonia + Pyruvate (R01286, EC 4.4.1.13). Catalysed by cysteine-S-conjugate beta-lyase: metC (CJSA_1325).
(9) L-Homocysteine => L-Methionine. 5-Methyltetrahydropteroyltri-L-glutamate + L-Homocysteine <=> Tetrahydropteroyltri-L-glutamate + L-Methionine (R04405, EC 2.1.1.14). Catalysed by 5-methyltetrahydropteroyltriglutamate--homocysteine methyltransferase: metE (CJSA_1139).

[Further reactions]
- L-Methionine => S-Adenosyl-L-methionine. Orthophosphate + Diphosphate + S-Adenosyl-L-methionine <=> ATP + L-Methionine + H2O (R00177, EC 2.5.1.6). Catalysed by S-adenosylmethionine synthetase: metK (CJSA_1038).
- 5'-Methylthioadenosine => 5-Methylthio-D-ribose. 5'-Methylthioadenosine + H2O <=> Adenine + 5-Methylthio-D-ribose (R01401, EC 3.2.2.9). Catalysed by adenosylhomocysteine/aminodeoxyfutalosine nucleosidase: mtnA (CJSA_0108).
- 5'-Methylthioadenosine => S-Methyl-5-thio-D-ribose 1-phosphate. 5'-Methylthioadenosine + Orthophosphate <=> Adenine + S-Methyl-5-thio-D-ribose 1-phosphate (R01402, EC 2.4.2.28). Catalysed by purine-nucleoside/S-methyl-5'-thioadenosine phosphorylase / adenosine deaminase: CJSA_1155.
- S-Adenosyl-L-homocysteine => S-Ribosyl-L-homocysteine. S-Adenosyl-L-homocysteine + H2O <=> S-Ribosyl-L-homocysteine + Adenine (R00194, EC 3.2.2.9). Catalysed by adenosylhomocysteine/aminodeoxyfutalosine nucleosidase: mtnA.
- S-Ribosyl-L-homocysteine => L-Homocysteine. S-Ribosyl-L-homocysteine <=> (S)-4,5-Dihydroxypentane-2,3-dione + L-Homocysteine (R01291, EC 4.4.1.21). Catalysed by S-ribosylhomocysteine lyase: luxS (CJSA_1136).
- 2-Oxobutanoate <=> (S)-2-Aminobutanoate. (S)-2-Aminobutanoate + 2-Oxoglutarate <=> 2-Oxobutanoate + L-Glutamate (R10991, EC 2.6.1.42). Catalysed by branched-chain amino acid aminotransferase: ilvE (CJSA_0246).
- L-Cysteine <=> Pyruvate. L-Cysteine + H2O <=> Hydrogen sulfide + Pyruvate + Ammonia (R00782, EC 4.4.1.13). Catalysed by cysteine-S-conjugate beta-lyase: metC.
- 3-Sulfino-L-alanine => 3-Sulfinylpyruvate. 3-Sulfino-L-alanine + 2-Oxoglutarate <=> 3-Sulfinylpyruvate + L-Glutamate (R02619, EC 2.6.1.1). Catalysed by aspartate aminotransferase: aspB (CJSA_0718).
- Mercaptopyruvate => 3-Mercaptolactate. 3-Mercaptolactate + NAD+ <=> Mercaptopyruvate + NADH + H+ (R03104, EC 1.1.1.27). Catalysed by L-lactate dehydrogenase: ldh (CJSA_1105).
- L-Cysteine <=> Mercaptopyruvate. L-Cysteine + 2-Oxoglutarate <=> Mercaptopyruvate + Glutamate (R00896, EC 2.6.1.1). Catalysed by aspartate aminotransferase: aspB.
- L-Cysteate <=> 3-Sulfopyruvate. L-Cysteate + 2-Oxoglutarate <=> 3-Sulfopyruvate + L-Glutamate (R02433, EC 2.6.1.1). Catalysed by aspartate aminotransferase: aspB.
- L-Cystine => Thiocysteine. L-Cystine + H2O <=> Pyruvate + Ammonia + Thiocysteine (R02408, EC 4.4.1.13). Catalysed by cysteine-S-conjugate beta-lyase: metC.
- L-Serine => Dehydroalanine. L-Serine <=> Dehydroalanine + H2O (R00590, EC 4.3.1.17). Catalysed by L-serine dehydratase: sdaA (CJSA_1536).
- O-Phospho-L-serine <=> 3-Phosphonooxypyruvate. O-Phospho-L-serine + 2-Oxoglutarate <=> 3-Phosphonooxypyruvate + L-Glutamate (R04173, EC 2.6.1.52). Catalysed by phosphoserine aminotransferase: serC (CJSA_0300).
- 3-Phosphonooxypyruvate <=> 3-Phospho-D-glycerate. 3-Phospho-D-glycerate + NAD+ <=> 3-Phosphonooxypyruvate + NADH + H+ (R01513, EC 1.1.1.95). Catalysed by D-3-phosphoglycerate dehydrogenase / 2-oxoglutarate reductase: serA (CJSA_0837).
- O-Phospho-L-serine => L-Cysteine. O-Phospho-L-serine + Hydrogen sulfide <=> L-Cysteine + Orthophosphate (R07274, EC 2.5.1.47). Catalysed by cysteine synthase: cysM.
- 1-Aminocyclopropane-1-carboxylate => 2-Oxobutanoate. 1-Aminocyclopropane-1-carboxylate + H2O <=> 2-Oxobutanoate + Ammonia (R00997, EC 3.5.99.7). Catalysed by 1-aminocyclopropane-1-carboxylate deaminase: CJSA_0568.
- (2R)-3-Sulfolactate <=> 3-Sulfopyruvate. (2R)-3-Sulfolactate + NAD+ <=> 3-Sulfopyruvate + NADH + H+ (R07136, EC 1.1.1.37). Catalysed by malate dehydrogenase: mdh (CJSA_0499).

The pathway described above: Cysteine and methionine metabolism - Campylobacter jejuni subsp. jejuni IA3902
KEGG pathway cji00270
Class: Metabolism > Amino acid metabolism

[Modules complete in this genome]
- Cysteine biosynthesis, serine => cysteine (M00021)
